A KEGG organism pathway
Organism: Corynebacterium ulcerans 0102 (Prokaryotes > Bacteria > Actinomycetota > Corynebacterium)
Genes are placed on KEGG's reference pathway by orthology. The organism may not use every step.

Reactions
GM4 => Galactosylceramide. Galactosylceramide + N-Acetylneuraminate <=> GM4 + H2O (R04018, EC 3.2.1.18). Catalysed by sialidase-1: nanH (CULC0102_0481).
GM3 => Lactosylceramide. Lactosylceramide + N-Acetylneuraminate <=> GM3 + H2O (R03491, EC 3.2.1.18). Catalysed by sialidase-1: nanH.

The pathway described above: Sphingolipid metabolism - Corynebacterium ulcerans 0102
KEGG pathway cue00600
Class: Metabolism > Lipid metabolism
